One subsystem of 638_or_mb1_mdr_rdr_dp_mb2_lib_bz_fix (emmaatlls/git_repository_emma), a genome-scale metabolic model of an organism or community that the file does not name: 9 reactions and 2 genes.
The model file names no subsystems; reactions are grouped by the subsystem or pathway that their identifiers have in BiGG, VMH, KEGG or MetaCyc, so a group may be only a fragment of its pathway.

- 14 H+ + Isobutyryl-CoA + 5 Malonyl CoA + 10 NADPH → 5 CO2 + 6 CoA + Fatty acid (Iso-C14:0) + 4 H2O + 10 NADP+ in the cytosol. B-ketoacyl synthetase (Iso-C14:0) (EC 2.3.1.41), encoded by PIEJJB_00709 and PIEJJB_02104. MetaNetX MNXR100907.
- 17 H+ + Isovaleryl-CoA + 6 Malonyl CoA + 12 NADPH → 6 CO2 + 7 CoA + Fatty acid (Iso-C17:0) + 5 H2O + 12 NADP+ in the cytosol. B-ketoacyl synthetase (Iso-C17:0) (EC 2.3.1.41), encoded by PIEJJB_00709 and PIEJJB_02104. MetaNetX MNXR100909.
- 2-Methylbutanoyl-CoA + 17 H+ + 6 Malonyl CoA + 12 NADPH → 6 CO2 + 7 CoA + Fatty acid (Anteiso-C17:0) + 5 H2O + 12 NADP+ in the cytosol. B-ketoacyl synthetase (Anteiso-C17:0) (EC 2.3.1.41), encoded by PIEJJB_00709 and PIEJJB_02104. MetaNetX MNXR100910.
- Acetyl-CoA + 23 H+ + 8 Malonyl CoA + 16 NADPH → 8 CO2 + 9 CoA + 7 H2O + 16 NADP+ + Octadecanoate (n-C18:0) in the cytosol. B-ketoacyl synthetase (octadecanoate) (EC 2.3.1.41), encoded by PIEJJB_00709 and PIEJJB_02104. MetaNetX MNXR100911.
- Acetyl-CoA + 22 H+ + 8 Malonyl CoA + 15 NADPH → 8 CO2 + 9 CoA + 7 H2O + 15 NADP+ + Octadecenoate (n-C18:1) in the cytosol. B-ketoacyl synthetase (n-C18:1), encoded by PIEJJB_00709 and PIEJJB_02104. MetaNetX MNXR100915.
- 14 H+ + Isovaleryl-CoA + 5 Malonyl CoA + 10 NADPH → 5 CO2 + 6 CoA + Fatty acid (Iso-C15:0) + 4 H2O + 10 NADP+ in the cytosol. B-ketoacyl synthetase (Iso-C15:0) (EC 2.3.1.41), encoded by PIEJJB_00709 and PIEJJB_02104. MetaNetX MNXR100919.
- 2-Methylbutanoyl-CoA + 14 H+ + 5 Malonyl CoA + 10 NADPH → 5 CO2 + 6 CoA + Fatty acid (Anteiso-C15:0) + 4 H2O + 10 NADP+ in the cytosol. B-ketoacyl synthetase (Anteiso-C15:0) (EC 2.3.1.41), encoded by PIEJJB_00709 and PIEJJB_02104. MetaNetX MNXR100920.
- 17 H+ + Isobutyryl-CoA + 6 Malonyl CoA + 12 NADPH → 6 CO2 + 7 CoA + Fatty acid (iso-C16:0) + 5 H2O + 12 NADP+ in the cytosol. B-ketoacyl synthetase (Iso-C16:0) (EC 2.3.1.41), encoded by PIEJJB_00709 and PIEJJB_02104. MetaNetX MNXR100922.
- Acetyl-CoA + 19 H+ + 7 Malonyl CoA + 13 NADPH → 7 CO2 + 8 CoA + 6 H2O + Hexadecenoate (n-C16:1) + 13 NADP+ in the cytosol. B-ketoacyl synthetase (n-C16:1), encoded by PIEJJB_00709 and PIEJJB_02104. MetaNetX MNXR100923.

Genes: PIEJJB_00709, PIEJJB_02104

Subsystem: Fatty acid synthesis